Path2Models BMID000000142217: Purine metabolism
Organism: Bifidobacterium animalis subsp. animalis (strain ATCC 25527 / DSM 20104 / JCM 1190 / R101-8)
66 reactions and 45 genes.
The model assigns no subsystems; reactions are grouped by the KEGG pathway of their KEGG reaction, so a group may be only a fragment of its pathway. Arrows are two-way because the pipeline did not curate directions.

reaction | equation | compartment | EC | gene rule | PMID
ATP:pyruvate 2-O-phosphotransferase | pyruvate + ATP <-> H(+) + ADP + phosphoenolpyruvate | intracellular | 2.7.1.40 | BANAN_04855 | -
GTP:pyruvate 2-O-phosphotransferase | H(+) + pyruvate + GTP <-> H(+) + GDP(2-) + phosphoenolpyruvate | intracellular | 2.7.1.40 | BANAN_04855 | -
2'-Deoxyguanosine 5'-diphosphate:oxidized-thioredoxin 2'-oxidoreductase | thioredoxin + GDP(2-) <-> thioredoxin disulfide + H2O + dGDP | intracellular | 1.17.4.1 | BANAN_01690 or BANAN_01695 | -
ATP:dGMP phosphotransferase | dGDP + ADP <-> ATP + dGMP(2-) | intracellular | 2.7.4.12, 2.7.4.8 | BANAN_03135 | -
2'-Deoxyguanosine 5'-monophosphate phosphohydrolase | H2O + dGMP(2-) <-> 2'-deoxyguanosine + phosphate | intracellular | 3.1.3.2, 3.1.3.31, 3.1.3.5, 3.1.3.6, 3.6.1.11 | BANAN_02415 | -
ATP:deoxyguanosine 5'-phosphotransferase | H(+) + dGMP(2-) + ADP <-> ATP + 2'-deoxyguanosine | intracellular | 2.7.1.113, 2.7.1.74 | BANAN_02415 | -
2'-Deoxyguanosine 5'-triphosphate diphosphohydrolase | H2O + dGTP(3-) <-> H(+) + diphosphate(3-) + dGMP(2-) | intracellular | 3.5.4.25, 3.6.1.-, 3.6.1.19, 3.6.1.23, 3.6.1.55, 3.6.1.56 | BANAN_01505 | -
5-phosphoribosylamine:diphosphate phospho-alpha-D-ribosyltransferase (glutamate-amidating) | H2O + L-glutamine zwitterion + 5-phosphoribosyl diphosphate <-> diphosphate(3-) + 5-phosphonato-D-ribosylaminium(1-) + L-glutamate | intracellular | 2.4.2.14 | BANAN_03025 | -
Xanthosine-5'-phosphate:L-glutamine amido-ligase (AMP-forming) | H2O + 5'-xanthylate(2-) + ATP + L-glutamine zwitterion <-> 2 H(+) + diphosphate(3-) + GMP(3-) + AMP + L-glutamate | intracellular | 6.3.4.1, 6.3.5.2 | BANAN_04795 | -
5'-Phosphoribosylformylglycinamide:L-glutamine amido-ligase (ADP-forming) | H2O + ATP + L-glutamine zwitterion + N(2)-formyl-N(1)-(5-phospho-D-ribosyl)glycinamide(2-) <-> H(+) + 2-(Formamido)-N1-(5-prime-phosphoribosyl)acetamidine + ADP + L-glutamate + phosphate | intracellular | 6.3.5.3 | BANAN_03050 | -
2-(Formamido)-N1-(5-phosphoribosyl)acetamidine cyclo-ligase (ADP-forming) | H(+) + ATP + 2-(Formamido)-N1-(5-prime-phosphoribosyl)acetamidine <-> H(+) + 5-amino-1-(5-phosphonato-D-ribosyl)imidazol-3-ium + ADP + phosphate | intracellular | 6.3.3.1 | BANAN_03020 | -
5-amino-1-(5-phospho-D-ribosyl)imidazole:carbon-dioxide ligase (ADP-forming) | 2 H(+) + 5-carboxylatoamino-1-(5-O-phosphonato-D-ribosyl)imidazole(3-) + ADP + phosphate <-> ATP + 5-amino-1-(5-phosphonato-D-ribosyl)imidazol-3-ium + bicarbonate | intracellular | 6.3.4.18 | BANAN_02995 | -
Xanthosine-5'-phosphate:ammonia ligase (AMP-forming) | 2 H(+) + diphosphate(3-) + GMP(3-) + AMP <-> NH4(+) + 5'-xanthylate(2-) + ATP | intracellular | 6.3.4.1, 6.3.5.2 | BANAN_04795 | -
Deoxyadenosine aminohydrolase | H(+) + H2O + 2'-deoxyadenosine <-> NH4(+) + 2'-deoxyinosine | intracellular | 3.5.4.17, 3.5.4.4 | BANAN_04760 | -
Adenosine aminohydrolase | H(+) + H2O + adenosine <-> NH4(+) + inosine | intracellular | 3.5.4.4 | BANAN_04760 | -
Inosine 5'-monophosphate phosphohydrolase | inosine + phosphate <-> IMP(2-) + H2O | intracellular | 3.1.3.1, 3.1.3.31, 3.1.3.5 | BANAN_02415 | -
IMP:L-aspartate ligase (GDP-forming) | H(+) + IMP(2-) + L-aspartate(1-) + GTP <-> 2 H(+) + GDP(2-) + N(6)-(1,2-dicarboxylatoethyl)-AMP(4-) + phosphate | intracellular | 6.3.4.4 | BANAN_00650 | -
N6-(1,2-dicarboxyethyl)AMP AMP-lyase (fumarate-forming) | AMP + fumarate(2-) <-> N(6)-(1,2-dicarboxylatoethyl)-AMP(4-) | intracellular | 4.3.2.2 | BANAN_03215 | -
ATP:GMP phosphotransferase | H(+) + GMP(3-) + ATP <-> GDP(2-) + ADP | intracellular | 2.7.4.8 | BANAN_03135 | -
polyribonucleotide:phosphate guanylyltransferase | A 3'-phosphopolynucleotide + phosphate <-> GDP(2-) + A 3'-phosphopolynucleotide | intracellular | 2.7.7.8 | BANAN_01675 | -
polyribonucleotide:phosphate adenylyltransferase | A 3'-phosphopolynucleotide + phosphate <-> A 3'-phosphopolynucleotide + ADP | intracellular | 2.7.7.8 | BANAN_01675 | -
ATP:polynucleotide adenylyltransferase | ATP + A 3'-phosphopolynucleotide <-> diphosphate(3-) + A 3'-phosphopolynucleotide | intracellular | 2.7.7.19, 2.7.7.48, 2.7.7.6 | BANAN_02130 or BANAN_03145 or BANAN_06545 or BANAN_06550 | -
GTP:RNA guanylyltransferase (DNA-directed) | A 3'-phosphopolynucleotide + GTP <-> diphosphate(3-) + A 3'-phosphopolynucleotide | intracellular | 2.7.7.48, 2.7.7.6 | BANAN_02130 or BANAN_03145 or BANAN_06545 or BANAN_06550 | -
Deoxyadenosine 5'-triphosphate:DNA deoxynucleotidyltransferase (DNA-directed) | diphosphate(3-) + DNA <-> dATP + DNA | intracellular | 2.7.7.7 | BANAN_00010 or BANAN_01105 or BANAN_01165 or BANAN_03740 or BANAN_04840 or BANAN_05990 or BANAN_06245 | -
2'-Deoxyadenosine 5'-triphosphate:oxydized-thioredoxin 2'-oxidoreductase | thioredoxin + ATP <-> thioredoxin disulfide + H2O + dATP | intracellular | 1.17.4.2 | BANAN_06415 | -
dATP:pyruvate 2-O-phosphotransferase | pyruvate + dATP <-> H(+) + dADP + phosphoenolpyruvate | intracellular | 2.7.1.40 | BANAN_04855 | -
2'-Deoxyadenosine 5'-diphosphate:oxidized-thioredoxin 2'-oxidoreductase | thioredoxin + ADP <-> thioredoxin disulfide + H2O + dADP | intracellular | 1.17.4.1 | BANAN_01690 or BANAN_01695 | -
ATP:dAMP phosphotransferase | dADP + ADP <-> ATP + dAMP | intracellular | 2.7.4.11, 2.7.4.3 | BANAN_02105 | -
2'-Deoxyadenosine 5'-monophosphate phosphohydrolase | H2O + dAMP <-> 2'-deoxyadenosine + phosphate | intracellular | 3.1.3.5 | BANAN_02415 | -
ATP:deoxyadenosine 5'-phosphotransferase | H(+) + dAMP + ADP <-> ATP + 2'-deoxyadenosine | intracellular | 2.7.1.74, 2.7.1.76 | BANAN_02415 | -
ATP:dADP phosphotransferase | ATP + dADP <-> dATP + ADP | intracellular | 2.7.4.6 | BANAN_04855 | -
2'-Deoxyguanosine 5'-triphosphate:oxydized-thioredoxin 2'-oxidoreductase | thioredoxin + GTP <-> thioredoxin disulfide + H2O + dGTP(3-) | intracellular | 1.17.4.2 | BANAN_06415 | -
Deoxyguanosine 5'-triphosphate:DNA deoxynucleotidyltransferase (DNA-directed) | diphosphate(3-) + DNA <-> dGTP(3-) + DNA | intracellular | 2.7.7.7 | BANAN_00010 or BANAN_01105 or BANAN_01165 or BANAN_03740 or BANAN_04840 or BANAN_05990 or BANAN_06245 | -
dGTP:pyruvate 2-O-phosphotransferase | pyruvate + dGTP(3-) <-> H(+) + dGDP + phosphoenolpyruvate | intracellular | 2.7.1.40 | BANAN_04855 | -
ATP:dGDP phosphotransferase | H(+) + ATP + dGDP <-> dGTP(3-) + ADP | intracellular | 2.7.4.6 | BANAN_04855 | -
AMP:diphosphate phospho-D-ribosyltransferase | adenine + 5-phosphoribosyl diphosphate <-> diphosphate(3-) + AMP | intracellular | 2.4.2.7, 2.4.2.8 | BANAN_04040 | -
IMP:diphosphate phospho-D-ribosyltransferase | hypoxanthine + 5-phosphoribosyl diphosphate <-> diphosphate(3-) + IMP(2-) | intracellular | 2.4.2.8 | BANAN_02540 | -
IMP:NAD+ oxidoreductase | H(+) + NADH(2-) + 5'-xanthylate(2-) <-> IMP(2-) + H2O + NAD(+) | intracellular | 1.1.1.205 | BANAN_02685 or BANAN_03790 | -
Inosine 5'-triphosphate pyrophosphohydrolase | H2O + ITP(3-) <-> H(+) + diphosphate(3-) + IMP(2-) | intracellular | 3.6.1.-, 3.6.1.19, 3.6.1.8 | BANAN_01505 | -
IMP 1,2-hydrolase (decyclizing) | IMP(2-) + H2O <-> 5-formamido-1-(5-phospho-D-ribosyl)imidazole-4-carboxamide(2-) | intracellular | 2.1.2.3, 3.5.4.10 | BANAN_04020 | -
10-Formyltetrahydrofolate:5'-phosphoribosyl-5-amino-4-imidazolecarboxamide formyltransferase | 10-formyltetrahydrofolate(2-) + 5-amino-1-(5-phospho-D-ribosyl)imidazole-4-carboxamide(2-) <-> 5-formamido-1-(5-phospho-D-ribosyl)imidazole-4-carboxamide(2-) + (6S)-5,6,7,8-tetrahydrofolate | intracellular | 2.1.2.3 | BANAN_04020 or BANAN_01185 or BANAN_03060 | -
5-formaminoimidazole-4-carboxamide-1-beta-D-ribofuranosyl 5'-monophosphate synthetase | ATP + 5-amino-1-(5-phospho-D-ribosyl)imidazole-4-carboxamide(2-) + formate <-> 5-formamido-1-(5-phospho-D-ribosyl)imidazole-4-carboxamide(2-) + ADP + phosphate | intracellular | 6.3.4.- | BANAN_04020 | -
10-Formyltetrahydrofolate:5'-phosphoribosylglycinamide formyltransferase | H(+) + N(2)-formyl-N(1)-(5-phospho-D-ribosyl)glycinamide(2-) + (6S)-5,6,7,8-tetrahydrofolate <-> 10-formyltetrahydrofolate(2-) + N(1)-(5-phospho-D-ribosyl)glycinamide(1-) | intracellular | 2.1.2.2 | BANAN_03060 or BANAN_01185 or BANAN_04020 | -
5-Phospho-D-ribosylamine:glycine ligase (ADP-forming) | H(+) + N(1)-(5-phospho-D-ribosyl)glycinamide(1-) + ADP + phosphate <-> glycine + ATP + 5-phosphonato-D-ribosylaminium(1-) | intracellular | 6.3.4.13 | BANAN_03015 | -
5'-Inosinate phosphoribohydrolase | hypoxanthine + D-ribose 5-phosphate <-> IMP(2-) + H2O | intracellular | 3.2.2.12 | BANAN_02540 | -
XMP:pyrophosphate phosphoribosyltransferase | 9H-xanthine + 5-phosphoribosyl diphosphate <-> diphosphate(3-) + 5'-xanthylate(2-) | intracellular | 2.4.2.22, 2.4.2.8 | BANAN_02540 or BANAN_04690 | -
GMP:diphosphate 5-phospho-alpha-D-ribosyltransferase | guanine + 5-phosphoribosyl diphosphate <-> diphosphate(3-) + GMP(3-) | intracellular | 2.4.2.22, 2.4.2.7, 2.4.2.8 | BANAN_02540 or BANAN_04690 or BANAN_04040 | -
Guanosine 5'-monophosphate phosphohydrolase | guanosine + phosphate <-> GMP(3-) + H2O | intracellular | 3.1.3.1, 3.1.3.2, 3.1.3.25, 3.1.3.31, 3.1.3.5, 3.1.3.6, 3.6.1.11 | BANAN_02415 | -
GTP diphosphohydrolase (diphosphate-forming) | H2O + GTP <-> H(+) + diphosphate(3-) + GMP(3-) | intracellular | 3.5.4.25, 3.6.1.19, 3.6.1.55, 3.6.1.8, 3.6.1.9 | BANAN_01505 | -
XTP pyrophosphohydrolase | H(+) + diphosphate(3-) + 5'-xanthylate(2-) <-> XTP(3-) + H2O | intracellular | 3.6.1.-, 3.6.1.19 | BANAN_01505 | -
2'-Deoxyinosine-5'-triphosphate pyrophosphohydrolase | dITP + H2O <-> H(+) + diphosphate(3-) + dIMP | intracellular | 3.6.1.-, 3.6.1.19 | BANAN_01505 | -
1-(5'-Phosphoribosyl)-5-amino-4-imidazolecarboxamide:pyrophosphate phosphoribosyltransferase | 5-phosphoribosyl diphosphate + 5-amino-4-imidazolecarboxyamide <-> diphosphate(3-) + 5-amino-1-(5-phospho-D-ribosyl)imidazole-4-carboxamide(2-) | intracellular | 2.4.2.7 | BANAN_04040 | -
1-(5'-Phosphoribosyl)-5-amino-4-(N-succinocarboxamide)-imidazole AMP-lyase | (2S)-2-[5-amino-1-(5-O-phosphonato-beta-D-ribosyl)imidazole-4-carboxamido]succinate <-> 5-amino-1-(5-phospho-D-ribosyl)imidazole-4-carboxamide(2-) + fumarate(2-) | intracellular | 4.3.2.2 | BANAN_03215 | -
Xanthosine 5'-phosphate phosphohydrolase | H2O + 5'-xanthylate(2-) <-> xanthosine + phosphate | intracellular | 3.1.3.5 | BANAN_02415 | -
ATP:GDP phosphotransferase | H(+) + GTP + ADP <-> ATP + GDP(2-) | intracellular | 2.7.4.6, 2.7.4.8 | BANAN_04855 | -
ATP:D-ribose-5-phosphate diphosphotransferase | H(+) + AMP + 5-phosphoribosyl diphosphate <-> ATP + D-ribose 5-phosphate | intracellular | 2.7.6.1 | BANAN_03680 or BANAN_07250 | -
D-Ribose 1,5-phosphomutase | alpha-D-ribose 1-phosphate(2-) <-> D-ribose 5-phosphate | intracellular | 5.4.2.2, 5.4.2.7 | BANAN_02210 | -
ADP-ribose ribophosphohydrolase | H2O + ADP-D-ribose <-> 2 H(+) + AMP + D-ribose 5-phosphate | intracellular | 3.6.1.-, 3.6.1.13, 3.6.1.21, 3.6.1.53 | BANAN_04850 | -
1-(5-Phosphoribosyl)-5-amino-4-carboxyimidazole:L-aspartate ligase (ADP-forming) | H(+) + (2S)-2-[5-amino-1-(5-O-phosphonato-beta-D-ribosyl)imidazole-4-carboxamido]succinate + ADP + phosphate <-> ATP + L-aspartate(1-) + 5-amino-1-(5-phosphonato-D-ribosyl)imidazole-4-carboxylate | intracellular | 6.3.2.6 | BANAN_03055 | -
5-carboxyamino-1-(5-phospho-D-ribosyl)imidazole carboxymutase | 5-amino-1-(5-phosphonato-D-ribosyl)imidazole-4-carboxylate <-> 5-carboxylatoamino-1-(5-O-phosphonato-D-ribosyl)imidazole(3-) | intracellular | 5.4.99.18 | BANAN_02990 | -
ATP:AMP phosphotransferase | AMP + ATP <-> 2 ADP | intracellular | 2.7.4.3 | BANAN_02105 | -
guanosine 3'-diphosphate 5'-triphosphate 5'-phosphohydrolase | 2 H(+) + guanosine 3',5'-bis(diphosphate) + phosphate <-> H(+) + guanosine 3'-diphosphate 5'-triphosphate + H2O | intracellular | 3.6.1.11, 3.6.1.40 | BANAN_05000 | -
ATP:GTP 3'-diphosphotransferase | H(+) + AMP + guanosine 3'-diphosphate 5'-triphosphate <-> ATP + GTP | intracellular | 2.7.6.5 | BANAN_05365 | -
ATP:ADP phosphatransferase | ATP + ADP <-> ATP + ADP | intracellular | 2.4.2.12, 2.7.4.6, 3.6.4.10 | BANAN_04855 | -
ATP:adenosine 5'-phosphotransferase | H(+) + AMP + ADP <-> adenosine + ATP | intracellular | 2.7.1.20, 2.7.1.74 | BANAN_02415 | -
Adenosine 5'-monophosphate phosphohydrolase | adenosine + phosphate <-> AMP + H2O | intracellular | 3.1.3.1, 3.1.3.2, 3.1.3.31, 3.1.3.5, 3.1.3.6, 3.6.1.11, 3.6.1.5, 3.6.1.9 | BANAN_02415 | -

Genes: BANAN_04855, BANAN_03680, BANAN_07250, BANAN_02210, BANAN_01690, BANAN_01695, BANAN_03025, BANAN_03015, BANAN_03060, BANAN_01185, BANAN_04020, BANAN_03020, BANAN_03215, BANAN_03055, BANAN_01675, BANAN_02130, BANAN_03145, BANAN_06545, BANAN_06550, BANAN_06415, BANAN_00010, BANAN_01105, BANAN_01165, BANAN_03740, BANAN_04840, BANAN_05990, BANAN_06245, BANAN_02105, BANAN_00650, BANAN_02415, BANAN_04040, BANAN_04760, BANAN_02685, BANAN_03790, BANAN_04795, BANAN_02540, BANAN_04690, BANAN_03135, BANAN_05000, BANAN_05365, BANAN_03050, BANAN_01505, BANAN_04850, BANAN_02995, BANAN_02990